One subsystem of AGORA2 Staphylococcus epidermidis NIH05005, a genome-scale metabolic model of Staphylococcus epidermidis NIH05005, version 2.01: 11 reactions and 7 genes.

- ATP + Cobinamide + H+ ⇌ Adenosyl cobinamide + triphosphate(5-) in the cytosol. Cobinamide adenyltransferase (EC 2.5.1.17), no gene assigned.
- Adenosyl cobinamide + ATP → Adenosyl cobinamide phosphate + ADP + H+ in the cytosol. Adenosyl cobinamide kinase (EC 2.7.1.156), encoded by EQW00_RS03080 or HMPREF9974_RS02350.
- Adenosyl cobinamide phosphate + GTP + H+ → Adenosine-GDP-cobinamide + Diphosphate in the cytosol. Adenosyl cobinamide phosphate guanyltransferase (EC 2.7.1.156), no gene assigned.
- Adenosine-GDP-cobinamide + N1-(alpha-D-ribosyl)-5,6-dimethylbenzimidazole → Adenosylcobalamin + GMP + H+ in the cytosol. Adenosylcobalamin 5-phosphate synthase (EC 3.1.3.73), no gene assigned.
- Adenosyl cobinamide + GTP → Adenosyl cobinamide phosphate + GDP + H+ in the cytosol. Adenosyl cobinamide kinase (GTP) (EC 2.7.1.156), encoded by EQW00_RS03080 or HMPREF9974_RS02350.
- 2 S-Adenosyl-L-methionine + Coproporphyrinogen III → 2 CO2 + 2 5-Deoxyadenosine + 2 L-methionine + Protoporphyrinogen IX in the cytosol. Oxygen Independent coproporphyrinogen-III oxidase (EC 1.3.99.22), no gene assigned.
- N1-(5-Phospho-alpha-D-ribosyl)-5,6-dimethylbenzimidazole + H2O → phosphate + N1-(alpha-D-ribosyl)-5,6-dimethylbenzimidazole in the cytosol. alpha-ribazole 5-phosphate phosphatase (EC 3.1.3.-), no gene assigned.
- S-Adenosyl-L-methionine + Uroporphyrinogen III ⇌ S-Adenosyl-L-homocysteine + H+ + Precorrin 1 in the cytosol. S adenosyl L methionine uroporphyrinogen III C methyltransferase, encoded by HMPREF9974_RS02615 or HMPREF9974_RS06500.
- S-Adenosyl-L-methionine + Precorrin 1 ⇌ S-Adenosyl-L-homocysteine + dihydrosirohydrochlorin in the cytosol. S adenosyl L methionine precorrin 1 C methyltransferase, encoded by HMPREF9974_RS02615 or HMPREF9974_RS06500.
- dihydrosirohydrochlorin + NAD+ → H+ + NADH + sirohydrochlorin in the cytosol. sirohydrochlorin dehydrogenase (NAD) (EC 1.3.1.76, 2.1.1.107), encoded by 979220.3.1060_1.peg or 979220.3.1061_2.peg or 979220.3.1848_2.peg.
- Fe2+ + sirohydrochlorin → 3 H+ + Siroheme in the cytosol. sirohydrochlorin ferrochelatase (EC 2.1.1.107, 1.3.1.76, 4.99.1.4), no gene assigned.

Genes: EQW00_RS03080, HMPREF9974_RS02350, HMPREF9974_RS02615, HMPREF9974_RS06500, 979220.3.1060_1.peg, 979220.3.1061_2.peg, 979220.3.1848_2.peg

Subsystem: Vitamin B12 metabolism